Reactions with no subsystem in Escherichia coli DEC13D
Subsystem of AGORA2 Escherichia coli DEC13D, a genome-scale metabolic model of Escherichia coli DEC13D, version 2.01. It holds 39 reactions and 18 genes.

- ADP [cytosol] + 4 H+ [periplasm] + phosphate [cytosol] → ATP [cytosol] + H2O [cytosol] + 3 H+ [cytosol]. ATP synthase (four protons for one ATP), periplasmatic, no gene assigned.
- 2 H+ [cytosol] + 0.5 O2 [cytosol] + Ubiquinol-8 [cytosol] → H2O [cytosol] + 2 H+ [periplasm] + Ubiquinone-8 [cytosol]. cytochrome oxidase bd (ubiquinol-8: 2 protons), periplasmatic, no gene assigned.
- Formate [cytosol] + 3 H+ [cytosol] + Ubiquinone-8 [cytosol] → CO2 [cytosol] + 2 H+ [periplasm] + Ubiquinol-8 [cytosol]. formate dehydrogenase (quinone-8: 2 protons), periplasmatic, no gene assigned.
- Reduced FMN + Isethionic acid + O2 → FMN + glycolaldehyde + H2O + H+ + Sulfite in the cytosol. FMNH2-dependent monooxygenase (EC 1.14.14.5), encoded by BE23_RS18010 or WP_000055996.1.
- Reduced FMN + methanesulfonate + O2 → formaldehyde + FMN + H2O + H+ + Sulfite in the cytosol. FMNH2-dependent monooxygenase (methanesulfonate) (EC 1.14.14.34, 1.14.14.5, 1.14.14.), encoded by BE23_RS18010 or WP_000055996.1.
- ethanesulfonate + Reduced FMN + O2 → Acetaldehyde + FMN + H2O + H+ + Sulfite in the cytosol. FMNH2-dependent monooxygenase (ethanesulfonate), encoded by BE23_RS18010 or WP_000055996.1.
- butanesulfonate + Reduced FMN + O2 → Butanal + FMN + H2O + H+ + Sulfite in the cytosol. FMNH2-dependent monooxygenase (butanesulfonate) (EC 1.14.14.5), encoded by BE23_RS18010 or WP_000055996.1.
- Reduced FMN + hexanesulfonate + O2 → FMN + H2O + H+ + hexanal + Sulfite in the cytosol. FMN-dependent monooxygenase (hexanesulfonate), encoded by BE23_RS18010 or WP_000055996.1.
- Reduced FMN + O2 + sulfoacetate → FMN + glyoxylate + H2O + H+ + Sulfite in the cytosol. FMNH2-dependent monooxygenase (sulfoacetate), encoded by WP_000055996.1 or BE23_RS18010.
- 2 Fe2+ + H+ + NAD+ ⇌ 2 Fe3+ + NADH in the cytosol. Fe2 NAD oxidoreductase, encoded by BE23_RS18640.
- 0.0030965 10-Formyltetrahydrofolate + 0.0030965 2-Demethylmenaquinone 8 + 0.0030965 5-Methyltetrahydrofolate + 0.0030965 acyl carrier protein + 0.025011 Peptidoglycan polymer (n subunits) + 0.0030965 Adenosylcobalamin + 0.42793 L-alanine + 0.0030965 S-Adenosyl-L-methionine + 0.2467 L-arginine + 0.20083 L-asparagine + 0.20083 L-aspartate + 40.1102 ATP + 0.0030965 calcium(2+) + 0.0030965 Chloride + 0.010648 cardiolipin (tetraoctadecanoyl, n-C18:0) + 0.010648 cardiolipin (14-methyl-hexadecanoyl, anteiso-C17) + 0.010648 cardiolipin (15-methyl-hexadecanoyl, iso-C17) + 0.0030965 CoA + 0.0030965 Co2+ + 0.025011 core oligosaccharide lipid A + 0.084104 CTP + 0.0030965 Cu2+ + 0.076147 L-cysteine + 0.015764 dATP + 0.016277 dCTP + 0.016277 dGTP + DNA replication + 0.02504 dTDP-L-rhamnose + 0.015764 dTTP + 0.0030965 FAD + 0.0030965 Fe2+ + 0.0030965 Fe3+ + 0.21909 L-glutamine + 0.21909 L-glutamate + 0.50987 Glycine + 0.0030965 Reduced glutathione + 0.13541 GTP + 35.5403 H2O + 0.079264 L-histidine + 0.2418 L-isoleucine + 0.0030965 potassium + 0.02504 KDO(2)-lipid IV(A) with laurate + 0.37539 L-leucine + 0.28544 L-lysine + 0.1278 L-methionine + 0.0030965 magnesium + 0.0030965 Mn2+ + 0.0030965 Menaquinone 8 + 0.0030965 NAD+ + 0.0030965 NADP+ + 0.010648 phosphatidylethanolamine (dioctadecanoyl, n-C18:0) + 0.010648 Phosphatidylethanolamine (14-methyl-hexadecanoyl, anteiso-C17) + 0.010648 Phosphatidylethanolamine (15-methyl-hexadecanoyl, iso-C17) + 0.010648 Phosphatidylglycerol (dioctadecanoyl, n-C18:0) + 0.010648 Phosphatidylglycerol (14-methyl-hexadecanoyl, anteiso-C17) + 0.010648 Phosphatidylglycerol (15-methyl-hexadecanoyl, iso-C17) + 0.15452 L-phenylalanine + 0.0030965 Protoheme + 0.18435 L-proline + Protein biosynthesis + 0.0030965 Putrescine + 0.0030965 Pyridoxal 5-phosphate + 0.0030965 Ubiquinone-8 + 0.0030965 Riboflavin + RNA transcription + 0.17946 L-serine + 0.0030965 Siroheme + 0.0030965 sulfate + 0.0030965 Spermidine + 0.0030965 5,6,7,8-Tetrahydrofolate + 0.0030965 Thiamine diphosphate + 0.21107 L-threonine + 0.047202 L-tryptophan + 0.12068 L-tyrosine + 0.025011 Undecaprenyl diphosphate + 0.090832 UTP + 0.35223 L-valine + 0.0030965 Zinc → 0.025011 Peptidoglycan polymer (n-1 subunits) + 40 ADP + 0.0030965 apoprotein + Produced biomass + 0.0030965 Cobinamide + 0.0030965 5,6-Dimethylbenzimidazole + 40 H+ + 39.9969 phosphate + 0.4846 Diphosphate in the cytosol. bio1, no gene assigned.
- H+ + NADH + Riboflavin → NAD+ + Reduced riboflavin in the cytosol. flavin reductase (NAD) (EC 1.5.1.36, 1.5.1.41), encoded by BE23_RS20415.
- Reduced ferredoxin + NADP+ → Oxidized ferredoxin + H+ + NADPH in the cytosol. frdo (EC 1.18.1.2), encoded by WP_000796320.1 or BE23_RS02815 or WP_001287005.1.
- Reduced ferredoxin → Oxidized ferredoxin + Hydrogen in the cytosol. hydrogen:ferredoxin oxidoreductase (EC 1.12.7.2), no gene assigned.
- Hydrogen [cytosol] + 2 H+ [cytosol] + Ubiquinone-8 [cytosol] → 2 H+ [periplasm] + Ubiquinol-8 [cytosol]. hydrogenase (ubiquinone-8: 2 protons), periplasmatic, no gene assigned.
- Hydrogen [cytosol] + 2 H+ [cytosol] + Menaquinone 8 [cytosol] → 2 H+ [periplasm] + Menaquinol 8 [cytosol]. Hydrogenase (menaquinone8: 2 protons), periplasmatic, no gene assigned.
- 4 H+ [cytosol] + Menaquinol 8 [cytosol] + 0.5 O2 [cytosol] → H2O [cytosol] + 4 H+ [periplasm] + Menaquinone 8 [cytosol]. Cytochrome oxidase, proton pump (Menaquinol), periplasmatic, no gene assigned.
- H+ + Menaquinone 8 + NADH → Menaquinol 8 + NAD+ in the cytosol. NADH dehydrogenase (menaquinone-8 & 0 protons) (EC 1.6.5.3), encoded by WP_000211045.1 or BE23_RS17175.
- 2 H+ [cytosol] + Menaquinol 8 [cytosol] + 0.5 O2 [cytosol] → H2O [cytosol] + 2 H+ [periplasm] + Menaquinone 8 [cytosol]. cytochrome oxidase bd (menaquinol-8: 2 protons), periplasmatic, no gene assigned.
- Dimethyl sulfoxide + Menaquinol 8 → Dimethyl sulfide + H2O + Menaquinone 8 in the cytosol. Dimethyl sulfoxide reductase (Menaquinol 8) (EC 1.8.5.3), encoded by BE23_RS18220 and BE23_RS18225 and BE23_RS18230.
- Dimethyl sulfoxide [periplasm] + Menaquinol 8 [cytosol] → Dimethyl sulfide [periplasm] + H2O [periplasm] + Menaquinone 8 [cytosol]. Dimethyl sulfoxide reductase (Menaquinol), periplasmatic, no gene assigned.
- 2 H+ [periplasm] + 3 Menaquinol 8 [cytosol] + Nitrite [periplasm] → 2 H2O [periplasm] + 3 Menaquinone 8 [cytosol] + Ammonium [periplasm]. Ammonia-forming cytochrome c nitrite reductase, periplasmic (Menaquinol), periplasmatic, no gene assigned.
- 2 H+ [cytosol] + Menaquinol 8 [cytosol] + Nitrate [cytosol] → H2O [cytosol] + 2 H+ [periplasm] + Menaquinone 8 [cytosol] + Nitrite [cytosol]. Nitrate reductase (Menaquinol-8), periplasmatic, no gene assigned.
- 6 Ferricytochrome c + 2 H2O + Ammonium ⇌ 6 Ferrocytochrome C + 8 H+ + Nitrite in the cytosol. Cytochrome c nitrite reductase (EC 1.7.2.2), encoded by BE23_RS02025.
- Menaquinol 8 [cytosol] + Nitrate [periplasm] → H2O [periplasm] + Menaquinone 8 [cytosol] + Nitrite [periplasm]. Respiratory nitrate reductase, periplasmic (Menaquinol), periplasmatic, no gene assigned.
- 2 H+ [periplasm] + Nitrite [periplasm] + 3 Ubiquinol-8 [cytosol] → 2 H2O [periplasm] + Ammonium [periplasm] + 3 Ubiquinone-8 [cytosol]. Ammonia-forming cytochrome c nitrite reductase, periplasmic (Ubiquinol), periplasmatic, no gene assigned.
- H+ + Menaquinol 8 + Trimethylamine N-oxide → H2O + Menaquinone 8 + trimethylamine in the cytosol. Trimethylamine N-oxide reductase (menaquinol 8) (EC 1.6.6.9), encoded by BE23_RS18225 and BE23_RS18230 and BE23_RS18220.
- H+ [periplasm] + Menaquinol 8 [cytosol] + Trimethylamine N-oxide [periplasm] → H2O [periplasm] + Menaquinone 8 [cytosol] + trimethylamine [periplasm]. Trimethylamine N-oxide reductase menaquinol 8 (extracellular) irreversible, periplasmatic, no gene assigned.
- 2-Demethylmenaquinol 8 [cytosol] + H+ [periplasm] + Trimethylamine N-oxide [periplasm] ⇌ 2-Demethylmenaquinone 8 [cytosol] + H2O [periplasm] + trimethylamine [periplasm]. Trimethylamine N-oxide reductase demethylmenaquinol 8 (extracellular), periplasmatic, no gene assigned.
- 2-Demethylmenaquinone 8 + Hydrogen → 2-Demethylmenaquinol 8 in the cytosol. Hydrogenase (Demethylmenaquinone-8: 2 protons) (EC 1.12.99.6), encoded by (BE23_RS07485 or BE23_RS17820) and (BE23_RS17815 or BE23_RS07500).
- 2-Demethylmenaquinol 8 + Dimethyl sulfoxide → 2-Demethylmenaquinone 8 + Dimethyl sulfide + H2O in the cytosol. Dimethyl sulfoxide reductase (Demethylmenaquinol 8) (EC 1.8.5.3), encoded by BE23_RS18220 and BE23_RS18230 and BE23_RS18225.
- 2-Demethylmenaquinone 8 + H+ + NADH → 2-Demethylmenaquinol 8 + NAD+ in the cytosol. NADH dehydrogenase (demethylmenaquinone-8 & 0 protons) (EC 1.6.5.3), encoded by WP_000211045.1 or BE23_RS17175.
- 2-Demethylmenaquinol 8 [cytosol] + Dimethyl sulfoxide [periplasm] → 2-Demethylmenaquinone 8 [cytosol] + Dimethyl sulfide [periplasm] + H2O [periplasm]. Dimethyl sulfoxide reductase (2-demethylmenaquinone), periplasmatic, no gene assigned.
- 2-Demethylmenaquinol 8 + H+ + Trimethylamine N-oxide → 2-Demethylmenaquinone 8 + H2O + trimethylamine in the cytosol. Trimethylamine N-oxide reductase (demethylmenaquinol 8) (EC 1.6.6.9), encoded by BE23_RS18225 and BE23_RS18230 and BE23_RS18220.
- H+ + NADH + Ubiquinone-8 → NAD+ + Ubiquinol-8 in the cytosol. NADH dehydrogenase (ubiquinone-8 ) (EC 1.6.5.3), encoded by WP_000211045.1 or BE23_RS17175.
- 4.5 H+ [cytosol] + NADH [cytosol] + Ubiquinone-8 [cytosol] → 3.5 H+ [periplasm] + NAD+ [cytosol] + Ubiquinol-8 [cytosol]. NADH dehydrogenase (ubiquinone-8 & 3.5 protons), periplasmatic, no gene assigned.
- 2 H+ [cytosol] + Nitrate [cytosol] + Ubiquinol-8 [cytosol] → H2O [cytosol] + 2 H+ [periplasm] + Nitrite [cytosol] + Ubiquinone-8 [cytosol]. Nitrate reductase (Ubiquinol-8), periplasmatic, no gene assigned.
- Nitrate [periplasm] + Ubiquinol-8 [cytosol] → H2O [periplasm] + Nitrite [periplasm] + Ubiquinone-8 [cytosol]. Respiratory nitrate reductase, periplasmic (Ubiquinol), periplasmatic, no gene assigned.
- Glycerol 3-phosphate + Chinone ⇌ Dihydroxyacetone phosphate + Hydroquinone in the cytosol. sn-glycerol 3-phosphate:quinone oxidoreductase, encoded by WP_000448140.1.

Genes: BE23_RS18220, BE23_RS18225, BE23_RS18230, BE23_RS18010, WP_000055996.1, BE23_RS18640, BE23_RS20415, WP_000796320.1, BE23_RS02815, WP_001287005.1, BE23_RS07485, BE23_RS17820, BE23_RS17815, BE23_RS07500, WP_000211045.1, BE23_RS17175, BE23_RS02025, WP_000448140.1